Selenocompound metabolism in Borrelia hermsii DAH
Subsystem of 314723.4 (emmamglass/PATHGENN), a genome-scale metabolic model of Borrelia hermsii DAH. It holds 4 reactions and 8 genes.
The model file names no subsystems; reactions are grouped by the subsystem or pathway that their identifiers have in BiGG, VMH, KEGG or MetaCyc, so a group may be only a fragment of its pathway.
Identifiers like tfa:BW733_11380 are KEGG genes, often of other species, which seem to stand in for this genome's matching genes.

reaction | equation | compartment | EC | gene rule | PMID
Hydrogen selenide:NADP+ oxidoreductase | Selenite + 3 NADPH + 4 H+ <=> Selenide + 3 H2O + 3 NADP | cytosol | 1.8.1.-, 1.8.1.9 | tfa:BW733_11380 or bhr:BH0515 | -
methaneselenol:NADP+ oxidoreductase | Methylselenic acid + 2 NADPH + 3 H+ <=> Methaneselenol + 2 H2O + 2 NADP | cytosol | 1.8.1.9 | tfa:BW733_11380 or bhr:BH0515 | -
Selenomethionine methanethiol-lyase (deaminating) | Selenomethionine + H2O <=> Methaneselenol + NH3 + 2-Oxobutyrate | cytosol | 4.4.1.1, 4.4.1.11 | cbi:CLJ_B0032 | -
ATP:selenate adenylyltransferase | Selenate + ATP <=> PPi + Adenylylselenate | cytosol | 2.7.7.4 | ahu:A6A40_03165 or rpd:RPD_1153 or aar:Acear_2132 or aol:S58_11700 or paco:AACT_2993 | -

Genes: tfa:BW733_11380, bhr:BH0515, ahu:A6A40_03165, rpd:RPD_1153, aar:Acear_2132, aol:S58_11700, paco:AACT_2993, cbi:CLJ_B0032